One subsystem of AGORA2 Staphylococcus haemolyticus JCSC1435, a genome-scale metabolic model of Staphylococcus haemolyticus JCSC1435, version 2.01: 18 reactions and 3 genes.

reaction | equation | compartment | EC | gene rule | PMID
Hydrolysis of L-alanyl-L-aspartate | L-alanyl-L-aspartate + Water <-> L-alanine + L-aspartate | cytosol | 3.4.11.23 | g.652.peg.931 or g.652.peg.1605 or g.652.peg.180 | -
Hydrolysis of L-alanyl-L-glutamine | L-alanyl-L-glutamine + Water <-> L-alanine + L-glutamine | cytosol | 3.4.11.23 | g.652.peg.931 or g.652.peg.1605 or g.652.peg.180 | -
Hydrolysis of L-alanyl-L-glutamate | L-alanyl-L-glutamate + Water <-> L-alanine + L-glutamate | cytosol | 3.4.11.23 | g.652.peg.931 or g.652.peg.1605 or g.652.peg.180 | -
Hydrolysis of L-alanylglycine | L-alanylglycine + Water <-> L-alanine + Glycine | cytosol | 3.4.11.23 | g.652.peg.931 or g.652.peg.1605 or g.652.peg.180 | -
Hydrolysis of L-alanyl-L-histidine | L-alanyl-L-histidine + Water <-> L-alanine + L-histidine | cytosol | 3.4.11.23 | g.652.peg.931 or g.652.peg.1605 or g.652.peg.180 | -
Hydrolysis of L-alanyl-L-leucine | L-alanyl-L-leucine + Water <-> L-alanine + L-leucine | cytosol | 3.4.11.23 | g.652.peg.931 or g.652.peg.1605 or g.652.peg.180 | -
Hydrolysis of L-alanyl-L-threonine | L-alanyl-L-threonine + Water <-> L-alanine + L-threonine | cytosol | 3.4.11.23 | g.652.peg.931 or g.652.peg.1605 or g.652.peg.180 | -
Hydrolysis of L-methionyl-L-alanine | Water + L-methionyl-L-alanine <-> L-alanine + L-methionine | cytosol | 3.4.11.23 | g.652.peg.931 or g.652.peg.1605 or g.652.peg.180 | -
Hydrolysis of Glycyl-L-methionine | Glycyl-L-methionine + Water <-> Glycine + L-methionine | cytosol | 3.4.11.23 | g.652.peg.931 or g.652.peg.1605 or g.652.peg.180 | -
Hydrolysis of Glycyl-L-asparagine | Glycyl-L-asparagine + Water <-> L-asparagine + Glycine | cytosol | 3.4.11.23 | g.652.peg.931 or g.652.peg.1605 or g.652.peg.180 | -
Hydrolysis of Glycyl-L-aspartate | Glycyl-L-aspartate + Water <-> L-aspartate + Glycine | cytosol | 3.4.11.23 | g.652.peg.931 or g.652.peg.1605 or g.652.peg.180 | -
Hydrolysis of Glycyl-L-glutamine | Glycyl-L-glutamine + Water <-> L-glutamine + Glycine | cytosol | 3.4.11.23 | g.652.peg.931 or g.652.peg.1605 or g.652.peg.180 | -
Hydrolysis of Glycyl-L-glutamate | Glycyl-L-glutamate + Water <-> L-glutamate + Glycine | cytosol | 3.4.11.23 | g.652.peg.931 or g.652.peg.1605 or g.652.peg.180 | -
Hydrolysis of Glycylleucine | Glycylleucine + Water <-> Glycine + L-leucine | cytosol | 3.4.11.2 | g.652.peg.931 or g.652.peg.1605 or g.652.peg.180 | -
Hydrolysis of Glycylphenylalanine | Glycylphenylalanine + Water <-> Glycine + L-phenylalanine | cytosol | 3.4.11.2 | g.652.peg.931 or g.652.peg.1605 or g.652.peg.180 | -
Hydrolysis of Prolylglycine | Glycylproline + Water <-> Glycine + L-proline | cytosol | 3.4.13.18 | g.652.peg.931 or g.652.peg.1605 or g.652.peg.180 | -
Hydrolysis of Glycyl-L-tyrosine | Glycyl-L-tyrosine + Water <-> Glycine + L-tyrosine | cytosol | 3.4.11.23 | g.652.peg.931 or g.652.peg.1605 or g.652.peg.180 | -
Gly-Cys aminopeptidase | Gly-Cys + Water -> L-cysteine + Glycine | cytosol | - | g.652.peg.931 or g.652.peg.1605 or g.652.peg.180 | -

Subsystem: Peptide metabolism